# Sulfur cycle - Staphylococcus aureus 502A
KEGG pathway saud01320
Organism: Staphylococcus aureus 502A (Prokaryotes > Bacteria > Bacilli > Staphylococcus)
Genes are placed on KEGG's reference pathway by orthology. The organism may not use every step.
Class: Pathway map

Reactions
Sulfite => Hydrogen sulfide. Hydrogen sulfide + 3 NADP+ + 3 H2O <=> Sulfite + 3 NADPH + 3 H+ (R00858, EC 1.8.1.2). Catalysed by sulfite reductase (NADPH) flavoprotein alpha-component: CH52_05910.
Hydrogen sulfide => L-Cysteine. O-Acetyl-L-serine + Hydrogen sulfide <=> L-Cysteine + Acetate (R00897, EC 2.5.1.47). Catalysed by cysteine synthase: CH52_03270.

Other genes on the map
CH52_02230: thiosulfate dehydrogenase (quinone) large subunit [K16937; EC 1.8.5.2]

Modules complete in this genome
Cysteine biosynthesis, serine => cysteine (M00021)
